One subsystem of acAMD-2 (celawson87/reverseEcology), a genome-scale metabolic model of an organism or community that the file does not name: 12 reactions and 7 genes.
The model file names no subsystems; reactions are grouped by the subsystem or pathway that their identifiers have in BiGG, VMH, KEGG or MetaCyc, so a group may be only a fragment of its pathway.

1. GTP 7,8-8,9-dihydrolase, EC 3.5.4.16
   H2O + GTP -> Formamidopyrimidine nucleoside triphosphate  (cytosol)
   Genes: acAMD-2_CDS_562

2. Formamidopyrimidine nucleoside triphosphate 7,8-8,9-dihydrolase, EC 3.5.4.16
   H2O + Formamidopyrimidine nucleoside triphosphate <-> Formate + H+ + 2,5-Diaminopyrimidine nucleoside triphosphate  (cytosol)
   Genes: acAMD-2_CDS_562

3. GTP 7,8-8,9-dihydrolase, EC 3.5.4.16
   2,5-Diaminopyrimidine nucleoside triphosphate <-> 2,5-Diamino-6-(5'-triphosphoryl-3',4'-trihydroxy-2'-oxopentyl)- amino-4-oxopyrimidine  (cytosol)
   Genes: acAMD-2_CDS_562

4. 2-Amino-4-hydroxy-6-(erythro-1,2,3-trihydroxypropyl), EC 3.5.4.16
   2,5-Diamino-6-(5'-triphosphoryl-3',4'-trihydroxy-2'-oxopentyl)- amino-4-oxopyrimidine -> H2O + 7,8-Dihydroneopterin 3'-triphosphate  (cytosol)
   Genes: acAMD-2_CDS_562

5. 2-Amino-4-hydroxy-6-(erythro-1,2,3-trihydroxypropyl), EC 3.1.3.1
   3 H2O + 7,8-Dihydroneopterin 3'-triphosphate -> 3 Phosphate + 3 H+ + Dihydroneopterin  (cytosol)
   Genes: acAMD-2_CDS_554

6. 2-Amino-4-hydroxy-6-(D-erythro-1,2,3-trihydroxypropyl)-7,8-, EC 4.1.2.25
   Dihydroneopterin <-> Glycolaldehyde + 6-hydroxymethyl dihydropterin  (cytosol)
   Genes: acAMD-2_CDS_564

7. 2-Amino-4-hydroxy-6-hydroxymethyl-7,8-dihydropteridine:4-, EC 2.5.1.15
   ABEE + 6-hydroxymethyl dihydropterin <-> H2O + Dihydropteroate  (cytosol)
   Genes: acAMD-2_CDS_563

8. 7,8-dihydropteroate:L-glutamate ligase (ADP-forming), EC 6.3.2.12, 6.3.2.17
   ATP + L-Glutamate + Dihydropteroate -> ADP + Phosphate + H+ + Dihydrofolate  (cytosol)
   Genes: acAMD-2_CDS_499 and acAMD-2_CDS_499

9. ATP:2-amino-4-hydroxy-6-hydroxymethyl-7,8-dihydropteridine, EC 2.7.6.3
   ATP + 6-hydroxymethyl dihydropterin <-> AMP + 2-Amino-4-hydroxy-6-hydroxymethyl-7-8-dihydropteridinediphosphate  (cytosol)
   Genes: acAMD-2_CDS_565

10. 2-Amino-4-hydroxy-6-hydroxymethyl-7,8-dihydropteridine-, EC 2.5.1.15
   ABEE + 2-Amino-4-hydroxy-6-hydroxymethyl-7-8-dihydropteridinediphosphate -> PPi + Dihydropteroate  (cytosol)
   Genes: acAMD-2_CDS_563

11. chorismate:L-glutamine aminotransferase, EC 2.6.1.85
   L-Glutamine + Chorismate <-> L-Glutamate + ADC  (cytosol)
   Genes: acAMD-2_CDS_777 or acAMD-2_CDS_777

12. Tetrahydrofolate:L-glutamate gamma-ligase (ADP-forming), EC 6.3.2.17
   ATP + L-Glutamate + Tetrahydrofolate -> ADP + Phosphate + H+ + THF-L-glutamate  (cytosol)
   Genes: acAMD-2_CDS_499 and acAMD-2_CDS_499

Subsystem: Folate biosynthesis